Cardiolipin Biosynthesis CL(18:1(11Z)/18:3(9Z,12Z,15Z)/22:0/22:0) (SMP0099656, PW100679)

Organism: Drosophila melanogaster
Category: Metabolite Pathway / Metabolic

Steps
1. NADH + Dihydroxyacetone phosphate + Hydrogen Ion => NAD + Glycerol 3-phosphate; catalysed by Glycerol-3-phosphate dehydrogenase [NAD(+)], cytoplasmic (Gpdh)
2. Glycerol 3-phosphate + cis-Vaccenoyl-CoA => Coenzyme A + LPA(18:1(11Z)/0:0); catalysed by BcDNA.GH07066 (mino)
3. alpha-Linolenoyl-CoA + LPA(18:1(11Z)/0:0) => Coenzyme A + PA(18:1(11Z)/18:3(9Z,12Z,15Z)); catalysed by 1-acyl-sn-glycerol-3-phosphate acyltransferase (Agpat1)
4. Transport: PA(18:1(11Z)/18:3(9Z,12Z,15Z)) [Mitochondrial Outer Membrane] => PA(18:1(11Z)/18:3(9Z,12Z,15Z)) [Mitochondrial Inner Membrane]
5. Cytidine triphosphate + PA(18:1(11Z)/18:3(9Z,12Z,15Z)) => CDP-DG(18:1(11Z)/18:3(9Z,12Z,15Z)) + Pyrophosphate; catalysed by Phosphatidate cytidylyltransferase (CdsA-RA); EC 2.7.7.41
6. CDP-DG(18:1(11Z)/18:3(9Z,12Z,15Z)) + Glycerol 3-phosphate => Cytidine monophosphate + PGP(18:1(11Z)/18:3(9Z,12Z,15Z)); catalysed by CDP-diacylglycerol--glycerol-3-phosphate 3-phosphatidyltransferase (PL D); EC 2.7.8.5
7. Water + PGP(18:1(11Z)/18:3(9Z,12Z,15Z)) => PG(18:1(11Z)/18:3(9Z,12Z,15Z)) + Phosphate; catalysed by Phosphatidylglycerophosphatase and protein-tyrosine phosphatase 1 (PTPMT1)
8. PG(18:1(11Z)/18:3(9Z,12Z,15Z)) + CDP-DG(22:0/22:0) => Cytidine monophosphate + CL(18:1(11Z)/18:3(9Z,12Z,15Z)/22:0/22:0); catalysed by Probable cardiolipin synthase (CMP-forming) (CLS)

Linked pathways
Glycolysis via Dihydroxyacetone phosphate

Proteins
Phosphatidate cytidylyltransferase (CdsA-RA, B6IDT4); BcDNA.GH07066 (mino, Q9Y137); 1-acyl-sn-glycerol-3-phosphate acyltransferase (Agpat1, Q9VYJ4); Glycerol-3-phosphate dehydrogenase [NAD(+)], cytoplasmic (Gpdh, Q9VML0); CDP-diacylglycerol--glycerol-3-phosphate 3-phosphatidyltransferase (PL D, Q9VE36); Phosphatidylglycerophosphatase and protein-tyrosine phosphatase 1 (PTPMT1, Q9VCI6); Probable cardiolipin synthase (CMP-forming) (CLS, Q9VBN4)

Metabolites
CDP-DG(18:1(11Z)/18:3(9Z,12Z,15Z)); CDP-DG(22:0/22:0); CL(18:1(11Z)/18:3(9Z,12Z,15Z)/22:0/22:0); Coenzyme A; Cytidine monophosphate; Cytidine triphosphate; Dihydroxyacetone phosphate; Glycerol 3-phosphate; Hydrogen Ion; LPA(18:1(11Z)/0:0); NAD; NADH; PA(18:1(11Z)/18:3(9Z,12Z,15Z)); PG(18:1(11Z)/18:3(9Z,12Z,15Z)); PGP(18:1(11Z)/18:3(9Z,12Z,15Z)); Phosphate; Pyrophosphate; Water; alpha-Linolenoyl-CoA; cis-Vaccenoyl-CoA

Description
Cardiolipin (CL) is an important component of the inner mitochondrial membrane where it constitutes about 20% of the total lipid composition. It is essential for the optimal function of numerous enzymes that are involved in mitochondrial energy metabolism (Wikipedia). Cardiolipin biosynthesis occurs mainly in the mitochondria, but there also exists an alternative synthesis route for CDP-diacylglycerol that takes place in the endoplasmic reticulum. This second route may supplement this pathway. All membrane-localized enzymes are coloured dark green in the image. First, dihydroxyacetone phosphate (or glycerone phosphate) from glycolysis is used by the cytosolic enzyme glycerol-3-phosphate dehydrogenase [NAD(+)] to synthesize sn-glycerol 3-phosphate. Second, the mitochondrial outer membrane enzyme glycerol-3-phosphate acyltransferase esterifies an acyl-group to the sn-1 position of sn-glycerol 3-phosphate to form 1-acyl-sn-glycerol 3-phosphate (lysophosphatidic acid or LPA). Third, the enzyme 1-acyl-sn-glycerol-3-phosphate acyltransferase converts LPA into phosphatidic acid (PA or 1,2-diacyl-sn-glycerol 3-phosphate) by esterifying an acyl-group to the sn-2 position of the glycerol backbone. PA is then transferred to the inner mitochondrial membrane to continue cardiolipin synthesis. Fourth, magnesium-dependent phosphatidate cytidylyltransferase catalyzes the conversion of PA into CDP-diacylglycerol. Fifth, CDP-diacylglycerol--glycerol-3-phosphate 3-phosphatidyltransferase synthesizes phosphatidylglycerophosphate (PGP). Sixth, phosphatidylglycerophosphatase and protein-tyrosine phosphatase dephosphorylates PGP to form phosphatidylglycerol (PG). Last, cardiolipin synthase catalyzes the synthesis of cardiolipin by transferring a phosphatidyl group from a second CDP-diacylglycerol to PG. It requires a divalent metal cation cofactor.

References
PMID 21676256, PMID 22409430, PMID 21985965, PMID 10731132, PMID 12537568, PMID 12537572